Degradation of aromatic compounds - Lethenteron reissneri (Far Eastern brook lamprey)
KEGG pathway lrj01220
Organism: Lethenteron reissneri (Far Eastern brook lamprey) (Eukaryotes > Animals > other Vertebrates > Jawless fishes)
Genes are placed on KEGG's reference pathway by orthology. The organism may not use every step.
Class: Pathway map

Reactions:
- epsilon-Caprolactone => 6-Hydroxyhexanoic acid. epsilon-Caprolactone + H2O <=> 6-Hydroxyhexanoic acid (R03751, EC 3.1.1.17). Catalysed by gluconolactonase: RGN (133357737).
- 6-Hydroxyhexanoic acid => Adipate semialdehyde. 6-Hydroxyhexanoic acid + NADP+ <=> Adipate semialdehyde + NADPH + H+ (R05231, EC 1.1.1.2). Catalysed by alcohol dehydrogenase (NADP+): AKR1A1 (133351900).
- 1-Hydroxymethylnaphthalene => 1-Naphthaldehyde. 1-Hydroxymethylnaphthalene + NAD+ <=> 1-Naphthaldehyde + NADH + H+ (R06917, EC 1.1.1.1). Catalysed by S-(hydroxymethyl)glutathione dehydrogenase / alcohol dehydrogenase: ADH5 (133354362).
- (2-Naphthyl)methanol => 2-Naphthaldehyde. (2-Naphthyl)methanol + NAD+ <=> 2-Naphthaldehyde + NADH + H+ (R06927, EC 1.1.1.1). Catalysed by S-(hydroxymethyl)glutathione dehydrogenase / alcohol dehydrogenase: ADH5.
